One subsystem of SRR9275126.asm1 (Gibbons-Lab/2021_microbiome_course_data), a genome-scale metabolic model of an organism or community that the file does not name: 5 reactions and 3 genes.
The model file names no subsystems; reactions are grouped by the subsystem or pathway that their identifiers have in BiGG, VMH, KEGG or MetaCyc, so a group may be only a fragment of its pathway.

reaction | equation | compartment | EC | gene rule | PMID
Nicotinate-mononucleotide adenylyltransferase | ATP + Deamino-NAD+ + L-Glutamine + H2O → AMP + L-Glutamate + H+ + NAD+ + Diphosphate | cytosol | 6.3.5.1 | k141_29_183 | -
Nicotinamide ribonucleotide phosphohydrolase | H2O + NMN → Phosphate + N Ribosylnicotinamide | cytosol | 3.1.3.-, 3.1.3.5 | k141_28_32 | -
Purine nucleoside phosphorylase | Phosphate + N Ribosylnicotinamide ⇌ H+ + Nicotinamide + Alpha-D-Ribose 1-phosphate | cytosol | 2.4.2.1 | k141_21_11 | -
Nucleotide phosphatase | H+ + Nicotinate + Alpha-D-Ribose 1-phosphate → Nicotinate D-ribonucleoside + Phosphate | cytosol | 2.4.2.1 | k141_21_11 | -
5'-nucleotidase | H2O + Nicotinate D-ribonucleotide → Nicotinate D-ribonucleoside + Phosphate | cytosol | 3.1.3.-, 3.1.3.5 | k141_28_32 | -

Genes: k141_29_183, k141_28_32, k141_21_11

Subsystem: NAD Metabolism